One subsystem of 174.80 (emmamglass/PATHGENN), a genome-scale metabolic model of Leptospira borgpetersenii: 17 reactions and 27 genes.
The model file names no subsystems; reactions are grouped by the subsystem or pathway that their identifiers have in BiGG, VMH, KEGG or MetaCyc, so a group may be only a fragment of its pathway.
Identifiers like lbj:LBJ_2211 are KEGG genes, often of other species, which seem to stand in for this genome's matching genes.

1. 3-oxo-5,6-dehydrosuberyl-CoA thiolase, EC 2.3.1.16
   CoA + (5Z)-7-carboxy-3-oxohept-5-enoyl-CoA ⇌ 5-Carboxy-2-pentenoyl-CoA + Acetyl-CoA  (cytosol)
   Genes: lbj:LBJ_2211 or aalg:AREALGSMS7_02917

2. Succinyl-CoA:acetyl-CoA C-acyltransferase, EC 2.3.1.-, 2.3.1.16, 2.3.1.174
   Acetyl-CoA + Succinyl-CoA ⇌ 3-Oxoadipyl-CoA + CoA  (cytosol)
   Genes: lbj:LBJ_1020

3. 2,3-Dehydroadipyl-Coa Hydratase, EC 4.2.1.17
   (3S)-3-Hydroxyadipyl-CoA ⇌ H2O + 5-Carboxy-2-pentenoyl-CoA  (cytosol)
   Genes: lwl:FHG68_12360 or lbj:LBJ_2508 or lbj:LBJ_0289 or lie:LIF_A2931

4. 2-(1,2-Epoxy-1,2-Dihydrophenyl)Acetyl-Coa Isomerase, EC 5.3.3.18
   2-Oxepin-2(3H)-ylideneacetyl-CoA → 2-(1,2-Epoxy-1,2-dihydrophenyl)acetyl-CoA  (cytosol)
   Genes: lbj:LBJ_2211 or aalg:AREALGSMS7_02917

5. Phenylalanine Transaminase, EC 2.6.1.1, 2.6.1.5, 2.6.1.57
   Phenylpyruvate + L-Glutamate ⇌ L-Phenylalanine + 2-Oxoglutarate  (cytosol)
   Genes: metz:METMT2_0222 or lbj:LBJ_1882 or pmut:DPM13_18890 or gim:F1728_26440 or lbj:LBJ_2219 or lkm:EFP84_18040 or nit:NAL212_1544

6. Phenylpropanoate:NAD+ delta2-oxidoreductase, EC 1.3.1.31
   (E)-Cinnamate + NADH + H+ ⇌ Phenylpropanoate + NAD  (cytosol)
   Genes: cbei:LF65_02094

7. 3-phenylpropanoate,NADH:oxygen oxidoreductase (2,3-hydroxylating), EC 1.14.12.19
   NADH + O2 + H+ + Phenylpropanoate → cis-3-(3-carboxyethyl)-3,5-cyclohexadiene-1,2-diol + NAD  (cytosol)
   Genes: lbl:LBL_0668

8. N-Benzoylglycine amidohydrolase, EC 3.5.1.32
   Hippurate + H2O ⇌ Benzoate + Glycine  (cytosol)
   Genes: ngg:RG540_CH38170

9. Aminephen-Rxn.P, EC 1.4.3.21, 1.4.3.4, 1.4.3.6
   Phenethylamine + H2O + O2 → alpha-Tolualdehyde + NH3 + H2O2  (cytosol)
   Genes: cthe:Chro_2389

10. Caffeoyl-CoA O-methyltransferase, EC 2.1.1.104
   Caffeoyl-CoA + S-Adenosyl-L-methionine ⇌ Feruloyl-CoA + S-Adenosyl-homocysteine + H+  (cytosol)
   Genes: chrs:EAG08_13690 or npu:Npun_R3683

11. trans-Cinnamate,NADH:oxygen oxidoreductase (2,3-hydroxylating), EC 1.14.12.19
   NADH + O2 + H+ + (E)-Cinnamate → cis-3-(3-Carboxyethenyl)-3,5-cyclohexadiene-1,2-diol + NAD  (cytosol)
   Genes: lbl:LBL_0668

12. 2-phenylacetamide amidohydrolase, EC 3.5.1.4
   2-Phenylacetamide + H2O + H+ ⇌ NH3 + PACT  (cytosol)
   Genes: lagg:B0E33_10030

13. Phenylacetate-Coa Ligase, EC 6.2.1.30
   PACT + ATP + CoA → Phenylacetyl-CoA + PPi + AMP + 2 H+  (cytosol)
   Genes: dwd:DSCW_47150

14. R09840, EC 3.1.2.-
   H2O + Phenylacetyl-CoA → 2-phenylacetate + CoA + H+  (cytosol)
   Genes: meth:MBMB1_0747 or salo:EF888_16005

15. Phenylacetyl-Coa:Oxygen Oxidoreductase (1,2-Epoxidizing), EC 1.14.13.149
   NADPH + O2 + H+ + Phenylacetyl-CoA → H2O + NADP + 2-(1,2-Epoxy-1,2-dihydrophenyl)acetyl-CoA  (cytosol)
   Genes: bagr:BA6348_06555 or samy:DB32_005349

16. phenylacetyl-CoA:quinone oxidoreductase, EC 1.17.5.1
   2 Chinone + H2O + Phenylacetyl-CoA ⇌ Phenylglyoxylyl-CoA + 2 Quinol  (cytosol)
   Genes: doe:DENOEST_1290

17. phenylglyoxylyl-CoA hydrolase, EC 3.1.2.25
   H2O + Phenylglyoxylyl-CoA → Benzoylformate + CoA + H+  (cytosol)
   Genes: doe:DENOEST_1290

Subsystem: Phenylalanine metabolism